Purine metabolism in Loigolactobacillus backii
Subsystem of Lactobacillus backii strain TMW 1.1989 (Tjmoutinho/Lactobacillus), a genome-scale metabolic model of Loigolactobacillus backii. It holds 41 reactions and 38 genes.
The model file names no subsystems; reactions are grouped by the subsystem or pathway that their identifiers have in BiGG, VMH, KEGG or MetaCyc, so a group may be only a fragment of its pathway.

1. ATP phosphohydrolase (protein-secreting) (rxn00062_c), EC 3.6.1.15, 3.6.1.3, 3.6.1.5
   H2O + ATP -> ADP + Phosphate + H+  (cytosol)
   Genes: 375175_._20_._peg_._1227 or 375175_._20_._peg_._318 or 375175_._20_._peg_._319

2. guanosine-3',5'-bis(diphosphate) 3'-diphosphohydrolase (rxn00242_c), EC 3.1.7.2
   H2O + Guanosine 3',5'-bis(diphosphate) -> PPi + GDP  (cytosol)
   Genes: 375175_._20_._peg_._1768

3. ATP:AMP phosphotransferase (rxn00097_c), EC 2.7.4.3
   ATP + AMP + H+ <-> 2 ADP  (cytosol)
   Genes: 375175_._20_._peg_._1325

4. 2'-Deoxyguanosine 5'-triphosphate:oxydized-thioredoxin 2'-oxidoreductase (rxn05234_c), EC 1.17.4.2
   GTP + trdrd -> H2O + dGTP + trdox  (cytosol)
   Genes: 375175_._20_._peg_._685

5. ATP:deoxyguanosine 5'-phosphotransferase (rxn01444_c), EC 2.7.1.113
   ATP + Deoxyguanosine <-> ADP + H+ + dGMP  (cytosol)
   Genes: ((375175_._20_._peg_._1290 or 375175_._20_._peg_._2241) and (375175_._20_._peg_._1290 or 375175_._20_._peg_._2241)) or (375175_._20_._peg_._1290 or 375175_._20_._peg_._2241)

6. ATP:(d)GMP phosphotransferase (rxn01509_c), EC 2.7.4.12, 2.7.4.8
   ATP + H+ + dGMP <-> ADP + dGDP  (cytosol)
   Genes: 375175_._20_._peg_._2043 or 375175_._20_._peg_._2043

7. Adenosine ribohydrolase (rxn00927_c), EC 3.2.2.1, 3.2.2.7, 3.2.2.8
   H2O + Adenosine <-> D-Ribose + Adenine  (cytosol)
   Genes: 375175_._20_._peg_._1598

8. Xanthosine ribohydrolase (rxn01545_c), EC 3.2.2.1, 3.2.2.8
   H2O + Xanthosine <-> D-Ribose + XAN  (cytosol)
   Genes: 375175_._20_._peg_._1598

9. Inosine ribohydrolase (rxn01299_c), EC 3.2.2.1, 3.2.2.2, 3.2.2.8
   H2O + Inosine <-> D-Ribose + HYXN  (cytosol)
   Genes: 375175_._20_._peg_._1598

10. Guanosine ribohydrolase (rxn01226_c), EC 3.2.2.1, 3.2.2.8
   H2O + Guanosine <-> D-Ribose + Guanine  (cytosol)
   Genes: 375175_._20_._peg_._1598

11. GMP:diphosphate 5-phospho-alpha-D-ribosyltransferase (rxn00915_c), EC 2.4.2.22, 2.4.2.7, 2.4.2.8
   PRPP + Guanine -> PPi + H+ + GMP  (cytosol)
   Genes: 375175_._20_._peg_._51

12. inosine-5'-phosphate:NADP+ oxidoreductase (aminating) (rxn00837_c), EC 1.6.6.8, 1.7.1.7
   NADPH + 2 H+ + GMP -> NADP + NH3 + IMP  (cytosol)
   Genes: 375175_._20_._peg_._2452

13. IMP:L-aspartate ligase (GDP-forming) (rxn00838_c), EC 6.3.4.4
   GTP + L-Aspartate + IMP -> Phosphate + GDP + 2 H+ + Adenylosuccinate  (cytosol)
   Genes: 375175_._20_._peg_._642

14. N6-(1,2-dicarboxyethyl)AMP AMP-lyase (fumarate-forming) (rxn00800_c), EC 4.3.2.2
   Adenylosuccinate <-> AMP + Fumarate  (cytosol)
   Genes: 375175_._20_._peg_._2517 or 375175_._20_._peg_._2517

15. 1-(5'-Phosphoribosyl)-5-amino-4-(N-succinocarboxamide)-imidazole AMP-lyase (rxn03136_c), EC 4.3.2.2
   SAICAR <-> H+ + Fumarate + AICAR  (cytosol)
   Genes: 375175_._20_._peg_._2517 or 375175_._20_._peg_._2517

16. 10-Formyltetrahydrofolate:5'-phosphoribosyl-5-amino-4-imidazolecarboxamide formyltransferase (rxn03137_c), EC 2.1.2.3
   10-Formyltetrahydrofolate + AICAR <-> Tetrahydrofolate + FAICAR  (cytosol)
   Genes: 375175_._20_._peg_._534 and 375175_._20_._peg_._534

17. 10-Formyltetrahydrofolate:5'-phosphoribosylglycinamide formyltransferase (rxn03004_c), EC 2.1.2.2
   10-Formyltetrahydrofolate + GAR <-> H+ + Tetrahydrofolate + N-Formyl-GAR  (cytosol)
   Genes: 375175_._20_._peg_._535 or 375175_._20_._peg_._535

18. 5'-Phosphoribosylformylglycinamide:L-glutamine amido-ligase (ADP-forming) (rxn03084_c), EC 6.3.5.3
   H2O + ATP + L-Glutamine + N-Formyl-GAR -> ADP + Phosphate + L-Glutamate + H+ + 5'-Phosphoribosylformylglycinamidine  (cytosol)
   Genes: 375175_._20_._peg_._538 and 375175_._20_._peg_._539 and 375175_._20_._peg_._540

19. 2-(Formamido)-N1-(5-phosphoribosyl)acetamidine cyclo-ligase (ADP-forming) (rxn02937_c), EC 6.3.3.1
   ATP + 5'-Phosphoribosylformylglycinamidine <-> ADP + Phosphate + H+ + AIR  (cytosol)
   Genes: 375175_._20_._peg_._536 or 375175_._20_._peg_._536

20. IMP 1,2-hydrolase (decyclizing) (rxn00832_c), EC 2.1.2.3, 3.5.4.10
   H2O + IMP <-> FAICAR  (cytosol)
   Genes: 375175_._20_._peg_._534 and 375175_._20_._peg_._534

21. IMP:NAD+ oxidoreductase (rxn00834_c), EC 1.1.1.205
   H2O + NAD + IMP <-> NADH + H+ + XMP  (cytosol)
   Genes: 375175_._20_._peg_._489

22. ATP:GMP phosphotransferase (rxn00239_c), EC 2.7.4.8
   ATP + H+ + GMP <-> ADP + GDP  (cytosol)
   Genes: 375175_._20_._peg_._2043 or 375175_._20_._peg_._2043

23. IMP:diphosphate phospho-D-ribosyltransferase (rxn00836_c), EC 2.4.2.8
   PRPP + HYXN -> PPi + H+ + IMP  (cytosol)
   Genes: 375175_._20_._peg_._51

24. XMP:pyrophosphate phosphoribosyltransferase (rxn01544_c), EC 2.4.2.22, 2.4.2.8
   PRPP + XAN -> PPi + H+ + XMP  (cytosol)
   Genes: 375175_._20_._peg_._51 or 375175_._20_._peg_._2519

25. AMP:diphosphate phospho-D-ribosyltransferase (rxn00139_c), EC 2.4.2.7, 2.4.2.8
   PRPP + Adenine -> PPi + AMP + H+  (cytosol)
   Genes: 375175_._20_._peg_._2073

26. 5-phosphoribosylamine:diphosphate phospho-alpha-D-ribosyltransferase (glutamate-amidating) (rxn00790_c), EC 2.4.2.14
   H2O + L-Glutamine + PRPP -> PPi + L-Glutamate + H+ + 5-Phosphoribosylamine  (cytosol)
   Genes: 375175_._20_._peg_._537 or 375175_._20_._peg_._281

27. 5-Phospho-D-ribosylamine:glycine ligase (ADP-forming) (rxn02895_c), EC 6.3.4.13
   ATP + Glycine + 5-Phosphoribosylamine -> ADP + Phosphate + H+ + GAR  (cytosol)
   Genes: 375175_._20_._peg_._533

28. 1-(5-Phosphoribosyl)-5-amino-4-carboxyimidazole:L-aspartate ligase (ADP-forming) (rxn03147_c), EC 6.3.2.6
   ATP + L-Aspartate + 5'-Phosphoribosyl-4-carboxy-5-aminoimidazole -> ADP + Phosphate + H+ + SAICAR  (cytosol)
   Genes: 375175_._20_._peg_._541 or 375175_._20_._peg_._536

29. ADPribose ribophosphohydrolase (rxn00775_c), EC 3.6.1.-, 3.6.1.13, 3.6.1.21
   H2O + ADPribose -> AMP + 2 H+ + ribose-5-phosphate  (cytosol)
   Genes: 375175_._20_._peg_._1072 or 375175_._20_._peg_._2131

30. ATP:deoxyadenosine 5'-phosphotransferase (rxn01508_c), EC 2.7.1.76
   ATP + Deoxyadenosine <-> ADP + H+ + dAMP  (cytosol)
   Genes: (375175_._20_._peg_._1290 or 375175_._20_._peg_._2241) and (375175_._20_._peg_._1290 or 375175_._20_._peg_._2241)

31. ATP:dAMP phosphotransferase (rxn01127_c), EC 2.7.4.11, 2.7.4.3
   ATP + H+ + dAMP <-> ADP + dADP  (cytosol)
   Genes: 375175_._20_._peg_._1325

32. urate-3-ribonucleoside:phosphate D-ribosyltransferase (rxn06205_c), EC 2.4.2.16
   Phosphate + Urate-3-ribonucleoside <-> Urate + Ribose 1-phosphate  (cytosol)
   Genes: 375175_._20_._peg_._206

33. 2'-Deoxyadenosine 5'-diphosphate:oxidized-thioredoxin 2'-oxidoreductase (rxn05231_c), EC 1.17.4.1
   ADP + trdrd -> H2O + dADP + trdox  (cytosol)
   Genes: 375175_._20_._peg_._1115 and 375175_._20_._peg_._1390 and 375175_._20_._peg_._1391

34. ATP:GTP 3'-diphosphotransferase (rxn00303_c), EC 2.7.6.5
   ATP + GTP <-> AMP + 2 H+ + Guanosine 5'-triphosphate,3'-diphosphate  (cytosol)
   Genes: 375175_._20_._peg_._1768 or (375175_._20_._peg_._191 or 375175_._20_._peg_._2461)

35. 2',3'-Cyclic AMP 3'-nucleotidohydrolase (rxn02521_c), EC 3.1.4.16
   H2O + 2',3'-Cyclic AMP -> H+ + 3'-AMP  (cytosol)
   Genes: 375175_._20_._peg_._1998

36. 2',3'-Cyclic GMP 3'-nucleotidohydrolase (rxn03483_c), EC 3.1.4.16
   H2O + 2',3'-Cyclic GMP -> H+ + Gp  (cytosol)
   Genes: 375175_._20_._peg_._1998

37. ATP:adenosine 5'-phosphotransferase (rxn00134_c), EC 2.7.1.20, 2.7.1.74
   ATP + Adenosine <-> ADP + AMP + H+  (cytosol)
   Genes: 375175_._20_._peg_._1652

38. 2'-Deoxyguanosine 5'-diphosphate:oxidized-thioredoxin 2'-oxidoreductase (rxn05233_c), EC 1.17.4.1
   GDP + trdrd -> H2O + dGDP + trdox  (cytosol)
   Genes: 375175_._20_._peg_._1115 and 375175_._20_._peg_._1390 and 375175_._20_._peg_._1391

39. 5-Hydroxyisourate amidohydrolase (rxn04453_c), EC 3.5.2.17
   H2O + 5-Hydroxyisourate -> H+ + 5-Hydroxy-2-oxo-4-ureido-2,5-dihydro-1H-imidazole-5-carboxylate  (cytosol)
   Genes: 375175_._20_._peg_._1904

40. rxn04457 (rxn04457_c)
   5-Hydroxy-2-oxo-4-ureido-2,5-dihydro-1H-imidazole-5-carboxylate -> CO2 + (R)-Allantoin  (cytosol)

41. 2'-Deoxyadenosine 5'-triphosphate:oxydized-thioredoxin 2'-oxidoreductase (rxn05232_c), EC 1.17.4.2
   ATP + trdrd -> H2O + dATP + trdox  (cytosol)
   Genes: 375175_._20_._peg_._685